A KEGG organism pathway
Organism: Sceloporus undulatus (fence lizard) (Eukaryotes > Animals > Reptiles > Squamata) (part 12 of 14)
Projected from a reference pathway through KEGG orthologs, so not all of it need apply to this organism.

## Further reactions
* Lactosylceramide sulfate <=> Gangliotriaosylceramide-II3 sulfate. Gangliotriaosylceramide-II3 sulfate + H2O <=> Lactosylceramide sulfate + N-Acetyl-D-galactosamine (R12963, EC 3.2.1.52). Catalysed by hexosaminidase: HEXB, HEXA.
* Lactosylceramide <=> Lactosylceramide sulfate. Lactosylceramide sulfate + H2O <=> Lactosylceramide + Sulfate (R12961, EC 3.1.6.8). Catalysed by arylsulfatase A: ARSA.
* Glutathione <=> Cys-Gly. Glutathione + H2O <=> Cys-Gly + L-Glutamate (R00494, EC 3.4.19.13). Catalysed by gamma-glutamyltranspeptidase / glutathione hydrolase: 121925625, GGT7 (121929876); gamma-glutamyltranspeptidase / glutathione hydrolase / leukotriene-C4 hydrolase: GGT1 (121936344), GGT5 (121936346).
* Cys-Gly <=> Glycine + L-Cysteine. Cys-Gly + H2O <=> L-Cysteine + Glycine (R00899, EC 3.4.11.1, 3.4.11.2). Catalysed by aminopeptidase N: ANPEP (121934885); cytosol aminopeptidase: LAP3 (121931394).
* Glutathione <=> (5-L-Glutamyl)-L-amino acid. Glutathione + L-Amino acid <=> Cys-Gly + (5-L-Glutamyl)-L-amino acid (R01262, EC 2.3.2.2). Catalysed by gamma-glutamyltranspeptidase / glutathione hydrolase: 121925625, GGT7; gamma-glutamyltranspeptidase / glutathione hydrolase / leukotriene-C4 hydrolase: GGT1, GGT5.
* (5-L-Glutamyl)-L-amino acid <=> 5-Oxoproline. (5-L-Glutamyl)-L-amino acid <=> 5-Oxoproline + L-Amino acid (R03749, EC 4.3.2.9). Catalysed by gamma-glutamylcyclotransferase: GGCT.
* Glutathione <=> R-S-Glutathione. RX + Glutathione <=> Halide + R-S-Glutathione (R03522, EC 2.5.1.18). Catalysed by glutathione S-transferase: 121917040, 121919407, 121919665, 121919898, 121919899, 121921182, 121925373, 121925379, GSTO1 (121925495), MGST3 (121928084), 121928248, 121928287, 121928288, 121930541, 121930542, 121931233, MGST1 (121931379); glutathione S-transferase kappa 1: GSTK1 (121921706); glutathione S-transferase P: GSTP1 (121919457); glutathione transferase: LANCL1 (121922443).
* R-S-Glutathione <=> R-S-Cysteinylglycine. R-S-Glutathione + H2O <=> R-S-Cysteinylglycine + L-Glutamate (R03916, EC 2.3.2.2). Catalysed by gamma-glutamyltranspeptidase / glutathione hydrolase: 121925625, GGT7; gamma-glutamyltranspeptidase / glutathione hydrolase / leukotriene-C4 hydrolase: GGT1, GGT5.
* R-S-Cysteinylglycine <=> S-Substituted L-cysteine. R-S-Cysteinylglycine + H2O <=> S-Substituted L-cysteine + Glycine (R04951, EC 3.4.11.1, 3.4.11.2). Catalysed by aminopeptidase N: ANPEP; cytosol aminopeptidase: LAP3.
* S-Substituted L-cysteine <=> S-Substituted N-acetyl-L-cysteine. Acetyl-CoA + S-Substituted L-cysteine <=> CoA + S-Substituted N-acetyl-L-cysteine (R04950, EC 2.3.1.80). Catalysed by N-acetyltransferase 8: NAT8 (121931876), 121931877.
* Glutathione disulfide <=> Glutathione. 2 Glutathione + NADP+ <=> Glutathione disulfide + NADPH + H+ (R00115, EC 1.8.1.7). Catalysed by glutathione reductase (NADPH): GSR (121922229).
* Glutathione <=> 5-Oxoproline + Cys-Gly. Glutathione <=> Cys-Gly + 5-Oxoproline (R11861, EC 4.3.2.7). Catalysed by glutathione-specific gamma-glutamylcyclotransferase: CHAC1 (121930362), CHAC2 (121934168).
* Glutathione disulfide <=> Glutathione. Hydrogen peroxide + 2 Glutathione <=> Glutathione disulfide + 2 H2O (R00274, EC 1.11.1.9). Catalysed by glutathione peroxidase: GPX2 (121919863), GPX8 (121920677), GPX1 (121921505), GPX3 (121922542), GPX7 (121929902).
* Glutathione disulfide <=> Glutathione. Insulin + 2 Glutathione <=> Reduced insulin + Glutathione disulfide (R02824, EC 1.8.4.2). Catalysed by protein-disulfide reductase (glutathione): TXNDC12 (121928228).
* Glutathione disulfide <=> Glutathione. Lipid hydroperoxide + 2 Glutathione <=> Lipid + Glutathione disulfide + 2 H2O (R03167, EC 1.11.1.12). Catalysed by phospholipid-hydroperoxide glutathione peroxidase: GPX4 (121936901).
* Glutathione disulfide <=> Glutathione. Protein dithiol + Glutathione disulfide <=> Protein disulfide + 2 Glutathione (R03915, EC 1.8.4.2). Catalysed by protein-disulfide reductase (glutathione): TXNDC12.
* Glutathione disulfide <=> Glutathione. 2 Glutathione + ROOH <=> Glutathione disulfide + H2O + ROH (R12578, EC 1.11.1.27). Catalysed by peroxiredoxin 6: PRDX6.
* Lc4Cer <=> 3'-isoLM1. CMP-N-acetylneuraminate + Lc4Cer <=> CMP + 3'-isoLM1 (R06153, EC 2.4.3.6). Catalysed by N-acetyllactosaminide alpha-2,3-sialyltransferase (sialyltransferase 6): ST3GAL3 (121928358); beta-galactoside alpha-2,3-sialyltransferase (sialyltransferase 4C): ST3GAL4 (121932631).
* 3'-isoLM1 <=> Fuc-3'-isoLM1. GDP-L-fucose + 3'-isoLM1 <=> GDP + Fuc-3'-isoLM1 (R06165, EC 2.4.1.65). Catalysed by galactoside 3(4)-fucosyltransferase 3: 121918790, 121936493.
* Lc4Cer <=> IV2Fuc-Lc4Cer. GDP-L-fucose + Lc4Cer <=> GDP + IV2Fuc-Lc4Cer (R06156, EC 2.4.1.69). Catalysed by galactoside 2-L-fucosyltransferase 1/2: FUT2 (121934331).
* IV2Fuc-Lc4Cer <=> IV2Fuc,III4Fuc-Lc4Cer. GDP-L-fucose + IV2Fuc-Lc4Cer <=> GDP + IV2Fuc,III4Fuc-Lc4Cer (R06163, EC 2.4.1.65). Catalysed by galactoside 3(4)-fucosyltransferase 3: 121918790, 121936493.
* Type IB glycolipid <=> BLeb glycolipid. GDP-L-fucose + Type IB glycolipid <=> GDP + BLeb glycolipid (R06164, EC 2.4.1.65). Catalysed by galactoside 3(4)-fucosyltransferase 3: 121918790, 121936493.
* Lc4Cer <=> (Gal)3 (Glc)1 (GlcNAc)1 (Cer)1. UDP-D-galactose + Lc4Cer <=> UDP + G00038 (R06169, EC 2.4.1.87). Catalysed by N-acetyllactosaminide 3-alpha-galactosyltransferase: GLT6D1 (121936010).
* (Gal)3 (Glc)1 (GlcNAc)1 (Cer)1 <=> Type IB glycolipid. GDP-L-fucose + G00038 <=> GDP + Type IB glycolipid (R06170, EC 2.4.1.69). Catalysed by galactoside 2-L-fucosyltransferase 1/2: FUT2.
* Paragloboside <=> nLc5Cer. UDP-N-acetyl-D-glucosamine + Paragloboside <=> UDP + nLc5Cer (R05975, EC 2.4.1.149). Catalysed by N-acetyllactosaminide beta-1,3-N-acetylglucosaminyltransferase: B3GNT2 (121916850); beta-1,3-N-acetylglucosaminyltransferase 3: B3GNT3 (121936496).
* nLc5Cer <=> nLc6Cer. UDP-D-galactose + nLc5Cer <=> UDP + nLc6Cer (R06033, EC 2.4.1.-). Catalysed by beta-1,4-galactosyltransferase 1: B4GALT1; beta-1,4-galactosyltransferase 3: 121915251, B4GALT3, 121925376; beta-1,4-galactosyltransferase 4: B4GALT4.
* nLc6Cer <=> (Gal)3 (Glc)1 (GlcNAc)3 (Cer)1. UDP-N-acetyl-D-glucosamine + nLc6Cer <=> UDP + G00077 (R06189, EC 2.4.1.150). Catalysed by N-acetyllactosaminide beta-1,6-N-acetylglucosaminyltransferase: 121928724.
* Paragloboside <=> IV3Gala-nLc4-Cer. UDP-D-galactose + Paragloboside <=> UDP + IV3Gala-nLc4-Cer (R05978, EC 2.4.1.87). Catalysed by N-acetyllactosaminide 3-alpha-galactosyltransferase: GLT6D1.
* IV3Gala-nLc4-Cer <=> Type II B antigen. GDP-L-fucose + IV3Gala-nLc4-Cer <=> GDP + Type II B antigen (R06027, EC 2.4.1.-). Catalysed by galactoside 2-L-fucosyltransferase 1/2: FUT2.
* Type II B antigen <=> III3,IV2Fuca,IV3Gala-nLc4-Cer. Type II B antigen + GDP-L-fucose <=> III3,IV2Fuca,IV3Gala-nLc4-Cer + GDP (R13174, EC 2.4.1.65). Catalysed by galactoside 3(4)-fucosyltransferase 3: 121918790, 121936493.
* Paragloboside <=> IV2Fuc-nLc4Cer. GDP-L-fucose + Paragloboside <=> GDP + IV2Fuc-nLc4Cer (R06024, EC 2.4.1.69). Catalysed by galactoside 2-L-fucosyltransferase 1/2: FUT2.
* IV2Fuc-nLc4Cer <=> III3,IV2Fuc-nLc4Cer. GDP-L-fucose + IV2Fuc-nLc4Cer <=> GDP + III3,IV2Fuc-nLc4Cer (R06095, EC 2.4.1.152, 2.4.1.65, 2.4.1.-). Catalysed by galactoside 3(4)-fucosyltransferase 3: 121918790, 121936493; 4-galactosyl-N-acetylglucosaminide 3-alpha-L-fucosyltransferase: FUT9 (121919792); galactoside alpha-1,3-fucosyltransferase 4: FUT4 (121927173).
* Paragloboside <=> III3Fuc-nLc4Cer. GDP-L-fucose + Paragloboside <=> GDP + III3Fuc-nLc4Cer (R06025, EC 2.4.1.152, 2.4.1.65, 2.4.1.-). Catalysed by galactoside 3(4)-fucosyltransferase 3: 121918790, 121936493; 4-galactosyl-N-acetylglucosaminide 3-alpha-L-fucosyltransferase: FUT9; galactoside alpha-1,3-fucosyltransferase 4: FUT4.
* Paragloboside <=> IV4Gala-nLc4-Cer. UDP-D-galactose + Paragloboside <=> UDP + IV4Gala-nLc4-Cer (R11375, EC 2.4.1.228). Catalysed by lactosylceramide 4-alpha-galactosyltransferase: A4GALT.
* Paragloboside <=> PX2. UDP-N-acetyl-D-galactosamine + Paragloboside <=> UDP + PX2 (R11378, EC 2.4.1.79). Catalysed by galactosylgalactosylglucosylceramide beta-D-acetylgalactosaminyltransferase: B3GALNT1.
* L-Fucose <=> L-Fucono-1,5-lactone. L-Fucose + NAD+ <=> L-Fucono-1,5-lactone + NADH + H+ (R08926, EC 1.1.1.122). Catalysed by D-threo-aldose 1-dehydrogenase: HSD17B14.
* Dolichyl diphosphate <=> Dolichyl phosphate. Dolichyl diphosphate + H2O <=> Dolichyl phosphate + Orthophosphate (R01004, EC 3.6.1.43). Catalysed by dolichyldiphosphatase: DOLPP1 (121937102).
* Peptide <=> L-Proline. Peptide + H2O <=> L-Proline + Peptide (R00135, EC 3.4.11.5). Catalysed by cytosol aminopeptidase: LAP3.
* Pyridoxal <=> Pyridoxal phosphate. Pyridoxal phosphate + H2O <=> Pyridoxal + Orthophosphate (R00173, EC 3.1.3.74). Catalysed by pyridoxal phosphate phosphatase PHOSPHO2: PHOSPHO2.
* P1,P3-Bis(5'-adenosyl) triphosphate <=> ADP. P1,P3-Bis(5'-adenosyl) triphosphate + H2O <=> ADP + AMP (R00187, EC 3.6.1.29). Catalysed by bis(5'-adenosyl)-triphosphatase: FHIT (121924185); ectonucleotide pyrophosphatase/phosphodiesterase family member 4: ENPP4 (121930656).
* 4-Hydroxy-2-oxoglutarate <=> Glyoxylate. 4-Hydroxy-2-oxoglutarate <=> Pyruvate + Glyoxylate (R00470, EC 4.1.3.16). Catalysed by 4-hydroxy-2-oxoglutarate aldolase: HOGA1.
* L-Asparagine <=> L-Aspartate. L-Asparagine + H2O <=> L-Aspartate + Ammonia (R00485, EC 3.5.1.1). Catalysed by L-asparaginase / beta-aspartyl-peptidase: ASRGL1 (121929556).
* L-Asparagine <=> L-Aspartate. ATP + L-Aspartate + L-Glutamine + H2O <=> AMP + Diphosphate + L-Asparagine + L-Glutamate (R00578, EC 6.3.5.4). Catalysed by asparagine synthase (glutamine-hydrolysing): ASNS (121935296).
* ITP <=> IDP. ITP + H2O <=> IDP + Orthophosphate (R00719, EC 3.6.1.5). Catalysed by apyrase: ENTPD1, ENTPD3, ENTPD8.
* IDP <=> IMP. IDP + H2O <=> IMP + Orthophosphate (R00961, EC 3.6.1.5, 3.6.1.6, 3.6.1.64). Catalysed by apyrase: ENTPD1, ENTPD3, ENTPD8; ectonucleoside triphosphate diphosphohydrolase 5/6: ENTPD5, 121921217, 121935147; soluble calcium-activated nucleotidase 1: CANT1; ectonucleoside triphosphate diphosphohydrolase 4: ENTPD4; U8 snoRNA-decapping enzyme: 121924144.
* ITP <=> IMP. ITP + H2O <=> IMP + Diphosphate (R00720, EC 3.6.1.66). Catalysed by XTP/dITP diphosphohydrolase: ITPA.
* ITP <=> IDP. ATP + IDP <=> ADP + ITP (R00722, EC 2.7.4.6). Catalysed by nucleoside-diphosphate kinase: NME3, NME4, 121922737, NME1, 121925237, 121932283, 121934784; adenylate/nucleoside-diphosphate kinase: AK9.
* Ethanol <=> Acetaldehyde. Ethanol + NADP+ <=> Acetaldehyde + NADPH + H+ (R00746, EC 1.1.1.2). Catalysed by alcohol dehydrogenase (NADP+): AKR1A1.
* Ethanol <=> Acetaldehyde. Ethanol + NAD+ <=> Acetaldehyde + NADH + H+ (R00754, EC 1.1.1.1). Catalysed by S-(hydroxymethyl)glutathione dehydrogenase / alcohol dehydrogenase: 121931723; alcohol dehydrogenase 1/7: 121917915, 121932235, 121932236, 121932237, 121932238, 121932242, 121932243, 121932244, 121932291, 121932292, 121932293.
* D-Sorbitol <=> D-Fructose. D-Sorbitol + NAD+ <=> D-Fructose + NADH + H+ (R00875, EC 1.1.1.14). Catalysed by L-iditol 2-dehydrogenase: SORD.
* beta-Alanyl-L-arginine <=> beta-Alanine. ATP + L-Arginine + beta-Alanine <=> ADP + Orthophosphate + beta-Alanyl-L-arginine (R00912, EC 6.3.2.11). Catalysed by carnosine synthase: CARNS1.
* P1,P4-Bis(5'-uridyl) tetraphosphate <=> UTP. P1,P4-Bis(5'-uridyl) tetraphosphate + H2O <=> UTP + UMP (R00969, EC 3.6.1.17). Catalysed by bis(5'-nucleosidyl)-tetraphosphatase: NUDT2.
* Dolichyl phosphate D-mannose <=> GDP-mannose + Dolichyl phosphate. GDP-mannose + Dolichyl phosphate <=> GDP + Dolichyl phosphate D-mannose (R01009, EC 2.4.1.83). Catalysed by dolichol-phosphate mannosyltransferase: DPM1 (121928382); dolichol phosphate-mannose biosynthesis regulatory protein: DPM2; dolichol-phosphate mannosyltransferase subunit 3: DPM3 (121915721), 121918511.
* D-Ribose <=> D-Ribose 5-phosphate. ATP + D-Ribose <=> ADP + D-Ribose 5-phosphate (R01051, EC 2.7.1.15). Catalysed by ribokinase: RBKS (121935504).
* ADP-ribose <=> D-Ribose 5-phosphate. ADP-ribose + H2O <=> AMP + D-Ribose 5-phosphate (R01054, EC 3.6.1.13, 3.6.1.53). Catalysed by manganese-dependent ADP-ribose/CDP-alcohol diphosphatase: ADPRM (121921434); ADP-ribose diphosphatase / 8-oxo-dGDP phosphatase / ADP-D-ribose pyrophosphorylase: NUDT5 (121930703); ADP-ribose diphosphatase: NUDT9 (121931970).
* Histamine <=> L-Histidine. L-Histidine <=> Histamine + CO2 (R01167, EC 4.1.1.22). Catalysed by histidine decarboxylase: HDC (121934314).
* P1,P4-Bis(5'-guanosyl) tetraphosphate <=> GTP. P1,P4-Bis(5'-guanosyl) tetraphosphate + H2O <=> GTP + GMP (R01232, EC 3.6.1.17). Catalysed by bis(5'-nucleosidyl)-tetraphosphatase: NUDT2.
* 2-Oxosuccinamate <=> Oxaloacetate. 2-Oxosuccinamate + H2O <=> Oxaloacetate + Ammonia (R00348, EC 3.5.1.3). Catalysed by omega-amidase: NIT2.
* Acyl-[acyl-carrier protein] <=> trans-2,3-Dehydroacyl-[acyl-carrier protein]. Acyl-[acyl-carrier protein] + NADP+ <=> trans-2,3-Dehydroacyl-[acyl-carrier protein] + NADPH + H+ (R01404, EC 1.3.1.-). Catalysed by fatty acid synthase, animal type: FASN; mitochondrial enoyl-[acyl-carrier protein] reductase / trans-2-enoyl-CoA reductase: MECR.
* D-Xylose <=> D-Xylonolactone. D-Xylose + NADP+ <=> D-Xylonolactone + NADPH + H+ (R01430, EC 1.1.1.179). Catalysed by dihydrodiol dehydrogenase / D-xylose 1-dehydrogenase (NADP): 121933340, 121933341, 121933342, 121933344.
* D-Xylose <=> Xylitol. Xylitol + NADP+ <=> D-Xylose + NADPH + H+ (R01431, EC 1.1.1.21). Catalysed by aldehyde reductase: 121930486, 121930487, 121930488, 121930489.
* Cob(I)alamin <=> Cobamide coenzyme. ATP + Cob(I)alamin <=> Triphosphate + Cobamide coenzyme (R01492, EC 2.5.1.17). Catalysed by cob(I)alamin adenosyltransferase: MMAB.
* Deoxycytidine <=> dCMP. dCMP + H2O <=> Deoxycytidine + Orthophosphate (R01664, EC 3.1.3.5, 3.1.3.89). Catalysed by 5'-nucleotidase: NT5M, NT5C1A, 121919950, NT5C, NT5C2, NT5DC4, 121936994; 5'-deoxynucleotidase: HDDC2; 5'-nucleotidase: 121917351, 121917454.
* Deoxycytidine <=> dCMP. ATP + Deoxycytidine <=> ADP + dCMP (R01666, EC 2.7.1.74). Catalysed by deoxycitidine/deoxyadenosine/deoxyguanosine kinase: 121920929, DCK.
* Butanoic acid <=> Butanoyl-CoA. ATP + Butanoic acid + CoA <=> AMP + Diphosphate + Butanoyl-CoA (R01176, EC 6.2.1.2). Catalysed by medium-chain acyl-CoA synthetase: 121914955, 121937570.
* Pyridoxal <=> 4-Pyridoxate. Pyridoxal + Oxygen + H2O <=> 4-Pyridoxate + Hydrogen peroxide (R01709, EC 1.2.3.1). Catalysed by aldehyde oxidase: AOX1.
* Pyridoxal <=> Pyridoxamine. Pyridoxamine + H2O + Oxygen <=> Pyridoxal + Ammonia + Hydrogen peroxide (R01710, EC 1.4.3.5). Catalysed by pyridoxamine 5'-phosphate oxidase: PNPO.
* Pyridoxal <=> Pyridoxine. Pyridoxine + Oxygen <=> Pyridoxal + Hydrogen peroxide (R01711, EC 1.4.3.5). Catalysed by pyridoxamine 5'-phosphate oxidase: PNPO.
* (R)-S-Lactoylglutathione <=> (R)-Lactate. (R)-S-Lactoylglutathione + H2O <=> Glutathione + (R)-Lactate (R01736, EC 3.1.2.6). Catalysed by hydroxyacylglutathione hydrolase: 121914306.
* D-Sorbitol <=> alpha-D-Glucose. D-Sorbitol + NADP+ <=> alpha-D-Glucose + NADPH + H+ (R01787, EC 1.1.1.21). Catalysed by aldehyde reductase: 121930486, 121930487, 121930488, 121930489.
* Sedoheptulose <=> Sedoheptulose 7-phosphate. ATP + Sedoheptulose <=> ADP + Sedoheptulose 7-phosphate (R01844, EC 2.7.1.14). Catalysed by sedoheptulokinase: SHPK (121916851).
* D-Glucosamine <=> D-Glucosamine 6-phosphate. ATP + D-Glucosamine <=> ADP + D-Glucosamine 6-phosphate (R01961, EC 2.7.1.1). Catalysed by hexokinase: HK3, 121925397, HKDC1, HK2.
* Histamine <=> Imidazole-4-acetaldehyde. Histamine + Oxygen + H2O <=> Imidazole-4-acetaldehyde + Ammonia + Hydrogen peroxide (R02150, EC 1.4.3.22). Catalysed by diamine oxidase: AOC1.
* Imidazole-4-acetaldehyde <=> Imidazole-4-acetate. Imidazole-4-acetaldehyde + NAD+ + H2O <=> Imidazole-4-acetate + NADH + H+ (R04065, EC 1.2.1.3). Catalysed by aldehyde dehydrogenase (NAD+): ALDH2, ALDH3A2, ALDH16A1; aldehyde dehydrogenase family 9 member A1: 121929230; aldehyde dehydrogenase family 7 member A1: ALDH7A1.
* Histamine <=> N-Methylhistamine. S-Adenosyl-L-methionine + Histamine <=> S-Adenosyl-L-homocysteine + N-Methylhistamine (R02155, EC 2.1.1.8). Catalysed by histamine N-methyltransferase: 121917764.
* N-Methylhistamine <=> Methylimidazole acetaldehyde. N-Methylhistamine + H2O + Oxygen <=> Methylimidazole acetaldehyde + Ammonia + Hydrogen peroxide (R04674, EC 1.4.3.22, 1.4.3.4). Catalysed by monoamine oxidase: 121925515, 121925720, 121927300; diamine oxidase: AOC1.
* Methylimidazole acetaldehyde <=> Methylimidazoleacetic acid. Methylimidazole acetaldehyde + NAD+ + H2O <=> Methylimidazoleacetic acid + NADH + H+ (R04996, EC 1.2.1.5). Catalysed by aldehyde dehydrogenase (NAD(P)+): 121926112, 121936099.
* 5alpha-Pregnane-3,20-dione <=> Progesterone. 5alpha-Pregnane-3,20-dione + NADP+ <=> Progesterone + NADPH + H+ (R02208, EC 1.3.1.22). Catalysed by 3-oxo-5-alpha-steroid 4-dehydrogenase 1: SRD5A1; 3-oxo-5-alpha-steroid 4-dehydrogenase 2: SRD5A2; 3-oxo-5-alpha-steroid 4-dehydrogenase 3 / polyprenol reductase: SRD5A3.
* Prostaglandin H2 <=> Prostaglandin G2. Prostaglandin H2 + Acceptor + H2O <=> Prostaglandin G2 + Reduced acceptor (R00073, EC 1.14.99.1). Catalysed by prostaglandin-endoperoxide synthase 1: PTGS1 (121936238); prostaglandin-endoperoxide synthase 2: PTGS2 (121930072).
* Prostaglandin G2 <=> Arachidonate. Arachidonate + 2 Oxygen <=> Prostaglandin G2 (R01590, EC 1.14.99.1). Catalysed by prostaglandin-endoperoxide synthase 1: PTGS1; prostaglandin-endoperoxide synthase 2: PTGS2.
* Arachidonate <=> Phosphatidylcholine. Phosphatidylcholine + H2O <=> 1-Acyl-sn-glycero-3-phosphocholine + Arachidonate (R01317, EC 3.1.1.4). Catalysed by secretory phospholipase A2: 121914508, PLA2G10, PLA2G1B, 121916515, PLA2G3, PROCA1, 121918689, PLA2G12B, 121925038, PLA2G12A, 121936399, 121937198; phospholipase B1, membrane-associated: PLB1; cytosolic phospholipase A2: 121926764, 121926779, 121926840, 121934500, 121934545, 121935124; HRAS-like suppressor 3: 121915002, 121931152, 121932064.
* 12(S)-HPETE <=> Hepoxilin A3 (R07039, EC 5.4.4.7). Catalysed by hydroperoxy icosatetraenoate dehydratase/isomerase: 121934888, 121935497.
* 12(S)-HPETE <=> Hepoxilin B3 (R07040, EC 5.4.4.7). Catalysed by hydroperoxy icosatetraenoate dehydratase/isomerase: 121934888, 121935497.
* Arachidonate <=> 14,15-EET. Arachidonate + Oxygen + NADPH + H+ <=> 14,15-EET + NADP+ + H2O (R07048, EC 1.14.14.1). Catalysed by cytochrome P450 family 2 subfamily C8: 121921666.
* 14,15-EET <=> 14,15-DHET. 14,15-EET + H2O <=> 14,15-DHET (R07108, EC 3.3.2.10). Catalysed by soluble epoxide hydrolase / lipid-phosphate phosphatase: EPHX2.
* Arachidonate <=> 11,12-EET. Arachidonate + Oxygen + NADPH + H+ <=> 11,12-EET + NADP+ + H2O (R07050, EC 1.14.14.1). Catalysed by cytochrome P450 family 2 subfamily C8: 121921666.
* 11,12-EET <=> 11,12-DHET. 11,12-EET + H2O <=> 11,12-DHET (R07109, EC 3.3.2.10). Catalysed by soluble epoxide hydrolase / lipid-phosphate phosphatase: EPHX2.
* 8,9-EET <=> 8,9-DHET. 8,9-EET + H2O <=> 8,9-DHET (R07110, EC 3.3.2.10). Catalysed by soluble epoxide hydrolase / lipid-phosphate phosphatase: EPHX2.
* 5,6-EET <=> 5,6-DHET. 5,6-EET + H2O <=> 5,6-DHET (R07111, EC 3.3.2.10). Catalysed by soluble epoxide hydrolase / lipid-phosphate phosphatase: EPHX2.
* Prostaglandin H2 <=> Prostaglandin I2 (R02267, EC 5.3.99.4). Catalysed by prostacyclin synthase: PTGIS (121929525).
* Prostaglandin D2 <=> Prostaglandin H2. Prostaglandin H2 <=> Prostaglandin D2 (R02266, EC 5.3.99.2). Catalysed by prostaglandin-H2 D-isomerase: 121937318.
* Thromboxane A2 <=> Prostaglandin H2. Prostaglandin H2 <=> Thromboxane A2 (R02268, EC 5.3.99.5). Catalysed by thromboxane-A synthase: 121930907.
* Nicotinamide-beta-riboside <=> Nicotinamide D-ribonucleotide. Nicotinamide D-ribonucleotide + H2O <=> Nicotinamide-beta-riboside + Orthophosphate (R02323, EC 3.1.3.5). Catalysed by 5'-nucleotidase: NT5M, NT5C1A, 121919950, NT5C, NT5C2, NT5DC4, 121936994; 5'-nucleotidase: 121917351, 121917454.
* Nicotinamide D-ribonucleotide <=> NAD+. NAD+ + H2O <=> AMP + Nicotinamide D-ribonucleotide (R00103, EC 3.6.1.22, 3.6.1.9). Catalysed by ectonucleotide pyrophosphatase/phosphodiesterase family member 1/3: ENPP1, ENPP3; NAD+ diphosphatase: NUDT12, NUDT13.
* Nicotinamide D-ribonucleotide <=> NAD+. ATP + Nicotinamide D-ribonucleotide <=> Diphosphate + NAD+ (R00137, EC 2.7.7.1, 2.7.7.18). Catalysed by nicotinamide mononucleotide adenylyltransferase: 121915335, NMNAT3, NMNAT2, NMNAT1.
* Nicotinamide D-ribonucleotide <=> Nicotinamide. Nicotinamide D-ribonucleotide + Diphosphate <=> Nicotinamide + 5-Phospho-alpha-D-ribose 1-diphosphate (R01271, EC 2.4.2.12). Catalysed by nicotinamide phosphoribosyltransferase: NAMPT (121931650).
* Nicotinamide-beta-riboside <=> Nicotinamide D-ribonucleotide. ATP + Nicotinamide-beta-riboside <=> ADP + Nicotinamide D-ribonucleotide (R02324, EC 2.7.1.22). Catalysed by nicotinamide/nicotinate riboside kinase: NMRK1, 121933581, NMRK2.
* Bilirubin <=> Bilirubin beta-diglucuronide. 2 UDP-glucuronate + Bilirubin <=> 2 UDP + Bilirubin beta-diglucuronide (R02389, EC 2.4.1.17). Catalysed by glucuronosyltransferase: 121921380, 121921383, 121921388, 121935791.
* Bilirubin <=> Biliverdin. Bilirubin + NAD+ <=> Biliverdin + NADH + H+ (R02391, EC 1.3.1.24). Catalysed by biliverdin reductase: BLVRA (121935151); biliverdin reductase / flavin reductase: BLVRB (121916153).
* Bilirubin <=> Biliverdin. Bilirubin + NADP+ <=> Biliverdin + NADPH + H+ (R02393, EC 1.3.1.24). Catalysed by biliverdin reductase: BLVRA; biliverdin reductase / flavin reductase: BLVRB.
* Cysteamine <=> Hypotaurine. Cysteamine + Oxygen <=> Hypotaurine (R02467, EC 1.13.11.19). Catalysed by cysteamine dioxygenase: ADO (121927030).
* Deoxycytidine <=> Deoxyuridine. Deoxycytidine + H2O <=> Deoxyuridine + Ammonia (R02485, EC 3.5.4.5). Catalysed by cytidine deaminase: CDA.
* Deoxyuridine <=> dUMP. ATP + Deoxyuridine <=> ADP + dUMP (R02099, EC 2.7.1.21). Catalysed by thymidine kinase: TK2, TK1.
* Deoxyuridine <=> dUMP. dUMP + H2O <=> Deoxyuridine + Orthophosphate (R02102, EC 3.1.3.5, 3.1.3.89). Catalysed by 5'-nucleotidase: NT5M, NT5C1A, 121919950, NT5C, NT5C2, NT5DC4, 121936994; 5'-deoxynucleotidase: HDDC2; 5'-nucleotidase: 121917351, 121917454.
* Deoxyuridine <=> Uracil. Deoxyuridine + Orthophosphate <=> Uracil + 2-Deoxy-D-ribose 1-phosphate (R02484, EC 2.4.2.3, 2.4.2.4). Catalysed by uridine phosphorylase: UPP2; thymidine phosphorylase: TYMP.
* (R)-Lactaldehyde <=> Methylglyoxal. (R)-Lactaldehyde + NAD+ <=> Methylglyoxal + NADH + H+ (R02527, EC 1.1.1.79). Catalysed by glyoxylate/hydroxypyruvate reductase: GRHPR.
* (R)-S-Lactoylglutathione <=> Methylglyoxal. (R)-S-Lactoylglutathione <=> Glutathione + Methylglyoxal (R02530, EC 4.4.1.5). Catalysed by lactoylglutathione lyase: GLO1 (121914156).
* Prostaglandin F2alpha <=> Prostaglandin E2. Prostaglandin F2alpha + NADP+ <=> Prostaglandin E2 + NADPH + H+ (R02581, EC 1.1.1.184, 1.1.1.189). Catalysed by carbonyl reductase 1: 121925004, 121925005.
* Prostaglandin E2 <=> Prostaglandin H2. Prostaglandin H2 <=> Prostaglandin E2 (R02265, EC 5.3.99.3). Catalysed by microsomal prostaglandin-E synthase 2: PTGES2 (121936616); microsomal prostaglandin-E synthase 1: PTGES (121936993); cytosolic prostaglandin-E synthase: PTGES3 (121922607).
* N-Trimethyl-2-aminoethylphosphonate <=> CMP-N-trimethyl-2-aminoethylphosphonate. CTP + N-Trimethyl-2-aminoethylphosphonate <=> Diphosphate + CMP-N-trimethyl-2-aminoethylphosphonate (R02590, EC 2.7.7.15). Catalysed by choline-phosphate cytidylyltransferase: PCYT1A, PCYT1B.
* CMP-N-trimethyl-2-aminoethylphosphonate <=> Diacylglyceryl-N-trimethyl-2-aminoethylphosphonate. CMP-N-trimethyl-2-aminoethylphosphonate + 1,2-Diacyl-sn-glycerol <=> CMP + Diacylglyceryl-N-trimethyl-2-aminoethylphosphonate (R04922, EC 2.7.8.2). Catalysed by diacylglycerol cholinephosphotransferase: CHPT1; choline/ethanolamine phosphotransferase: CEPT1.
* beta-D-Fructose 2,6-bisphosphate <=> beta-D-Fructose 6-phosphate. beta-D-Fructose 2,6-bisphosphate + H2O <=> beta-D-Fructose 6-phosphate + Orthophosphate (R02731, EC 3.1.3.46). Catalysed by 6-phosphofructo-2-kinase / fructose-2,6-biphosphatase 3: PFKFB3 (121930786); fructose-2,6-bisphosphatase: TIGAR (121930557).
* beta-D-Fructose 6-phosphate <=> alpha-D-Glucose 6-phosphate. alpha-D-Glucose 6-phosphate <=> beta-D-Fructose 6-phosphate (R02740, EC 5.3.1.9). Catalysed by glucose-6-phosphate isomerase: GPI.
* 2-Deoxy-D-ribose 1-phosphate <=> 2-Deoxy-D-ribose 5-phosphate (R02749, EC 5.4.2.7). Catalysed by phosphoglucomutase / phosphopentomutase: PGM2.
* 2-Deoxy-D-ribose 5-phosphate <=> D-Glyceraldehyde 3-phosphate. 2-Deoxy-D-ribose 5-phosphate <=> D-Glyceraldehyde 3-phosphate + Acetaldehyde (R01066, EC 4.1.2.4). Catalysed by deoxyribose-phosphate aldolase: DERA (121930884).
* 2-Deoxy-D-ribose 5-phosphate <=> Deoxyribose. 2-Deoxy-D-ribose 5-phosphate + ADP <=> Deoxyribose + ATP (R02750, EC 2.7.1.15). Catalysed by ribokinase: RBKS.
* (3R)-3-Hydroxyacyl-[acyl-carrier protein] <=> trans-2,3-Dehydroacyl-[acyl-carrier protein]. (3R)-3-Hydroxyacyl-[acyl-carrier protein] <=> trans-2,3-Dehydroacyl-[acyl-carrier protein] + H2O (R10208, EC 4.2.1.-). Catalysed by 3-hydroxyacyl-thioester dehydratase, animal type: HTD2.
* P1,P4-Bis(5'-xanthosyl) tetraphosphate <=> XTP. P1,P4-Bis(5'-xanthosyl) tetraphosphate + H2O <=> XTP + Xanthosine 5'-phosphate (R02805, EC 3.6.1.17). Catalysed by bis(5'-nucleosidyl)-tetraphosphatase: NUDT2.
* XTP <=> Xanthosine 5'-phosphate. XTP + H2O <=> Xanthosine 5'-phosphate + Diphosphate (R02720, EC 3.6.1.66). Catalysed by XTP/dITP diphosphohydrolase: ITPA.
* 21-Deoxycortisol <=> Cortisol. 21-Deoxycortisol + [Reduced NADPH---hemoprotein reductase] + Oxygen <=> Cortisol + [Oxidized NADPH---hemoprotein reductase] + H2O (R02838, EC 1.14.14.16). Catalysed by steroid 21-monooxygenase: 121921953.
* 5-Hydroxyindoleacetaldehyde <=> Serotonin. Serotonin + H2O + Oxygen <=> 5-Hydroxyindoleacetaldehyde + Ammonia + Hydrogen peroxide (R02908, EC 1.4.3.4). Catalysed by monoamine oxidase: 121925515, 121925720, 121927300.
* Pantetheine <=> Pantetheine 4'-phosphate. ATP + Pantetheine <=> ADP + Pantetheine 4'-phosphate (R02971, EC 2.7.1.33). Catalysed by type II pantothenate kinase: 121924000, PANK1, PANK2.
* Pantetheine <=> Pantothenate. Pantetheine + H2O <=> Pantothenate + Cysteamine (R02973, EC 3.5.1.92). Catalysed by pantetheine hydrolase: 121928449, 121928453.
* Leukotriene B4 <=> Leukotriene A4. Leukotriene A4 + H2O <=> Leukotriene B4 (R03057, EC 3.3.2.6). Catalysed by leukotriene-A4 hydrolase: LTA4H (121931619).
* Leukotriene A4 <=> 5(S)-HPETE. 5(S)-HPETE <=> Leukotriene A4 + H2O (R03058, EC 1.13.11.34). Catalysed by arachidonate 5-lipoxygenase: ALOX5 (121927518).
* 5(S)-HPETE <=> Arachidonate. Arachidonate + Oxygen <=> 5(S)-HPETE (R01595, EC 1.13.11.34). Catalysed by arachidonate 5-lipoxygenase: ALOX5.
* 5(S)-HPETE <=> 5(S)-HETE. 2 Glutathione + 5(S)-HPETE <=> Glutathione disulfide + 5(S)-HETE + H2O (R07034, EC 1.11.1.12). Catalysed by phospholipid-hydroperoxide glutathione peroxidase: GPX4.
* Leukotriene C4 <=> Leukotriene A4. Leukotriene A4 + Glutathione <=> Leukotriene C4 (R03059, EC 4.4.1.20). Catalysed by leukotriene-C4 synthase: LTC4S (121921085).
* 3-Mercaptolactate <=> Mercaptopyruvate. 3-Mercaptolactate + NAD+ <=> Mercaptopyruvate + NADH + H+ (R03104, EC 1.1.1.27). Catalysed by L-lactate dehydrogenase: 121924900, LDHB.
* N-Formyl-L-aspartate <=> L-Aspartate. N-Formyl-L-aspartate + H2O <=> Formate + L-Aspartate (R00526, EC 3.5.1.15). Catalysed by aspartoacylase: ASPA.
* 4-Trimethylammoniobutanal <=> 4-Trimethylammoniobutanoate. 4-Trimethylammoniobutanal + NAD+ + H2O <=> 4-Trimethylammoniobutanoate + NADH + H+ (R03283, EC 1.2.1.3, 1.2.1.47). Catalysed by aldehyde dehydrogenase (NAD+): ALDH2, ALDH3A2, ALDH16A1; aldehyde dehydrogenase family 9 member A1: 121929230; aldehyde dehydrogenase family 7 member A1: ALDH7A1.

This pathway is Metabolic pathways - Sceloporus undulatus (fence lizard).
KEGG pathway sund01100
